E. coli iJR904 (bioasp/meneco-pp), a genome-scale metabolic model of an organism or community that the file does not name: subsystems with one or two reactions
The model file names no subsystems; reactions are grouped by the subsystem or pathway that their identifiers have in BiGG, VMH, KEGG or MetaCyc, so a group may be only a fragment of its pathway.

Alternate Carbon
1. Trans-aconitate methyltransferase, EC 2.1.1.144
   acon-T + S-Adenosyl-L-methionine => E-3-carboxy-2-pentenedioate 6-methyl ester + S-Adenosyl-L-homocysteine  (cytosol)

Methionine and cysteine metabolism
1. AHC
   S-Adenosyl-L-homocysteine + H2O <=> hcys-L + Adenosine  (cytosol)

Purine catabolism
1. ALLTAH
   Allantoate + H2O => Urea CH4N2O + (-)-Ureidoglycolate  (cytosol)

Nitrogen metabolism
1. Allantoinase, EC 3.5.2.5
   Allantoin + H2O => H+ + Allantoate  (cytosol)
2. Cyanate aminohydrolase, EC 4.2.1.104
   Cyanate + 3 H+ + Bicarbonate => 2 CO2 + Ammonium  (cytosol)

Purine metabolism
1. Allantoin transport in via proton symport
   Allantoin [extraorganism] + H+ [extraorganism] <=> H+ [cytosol] + Allantoin [cytosol]

ARG transport
1. Arginine/ornithine antiporter
   arg-L [extraorganism] + Ornithine [cytosol] <=> Ornithine [extraorganism] + arg-L [cytosol]

Biomass and maintenance functions
1. ATP maintenance requirement, EC 3.6.1.15, 3.6.1.3, 3.6.1.5
   ATP C10H12N5O13P3 + H2O => ADP C10H12N5O10P2 + H+ + Phosphate  (cytosol)

Glycine, serine and threonine metabolism
1. Betaine-aldehyde dehydrogenase, EC 1.2.1.8
   Betaine aldehyde + H2O + NAD+ => 2 H+ + Glycine betaine + NADH  (cytosol)

Alternate Carbon and Nitrogen source, Amines and Polyamines Metabolism
1. Betaine-aldehyde dehydrogenase, EC 1.2.1.8
   Betaine aldehyde + H2O + NADP+ => 2 H+ + NADPH + Glycine betaine  (cytosol)

Sulfite metabolism
1. Cyanide sulfurtransferase, EC 2.8.1.1
   Hydrogen cyanide + Thiosulfate => Sulfite + Thiocyanate + H+  (cytosol)

Secondary transporters
1. 2-dehydro-3-deoxy-D-gluconate transport via proton symport, reversible
   2-Dehydro-3-deoxy-D-gluconate [extraorganism] + H+ [extraorganism] <=> H+ [cytosol] + 2-Dehydro-3-deoxy-D-gluconate [cytosol]

Fatty Acid Metabolism
1. Fatty acid oxidation (tetradecanoate)
   ATP C10H12N5O13P3 + 7 CoA + 6 FAD + 6 H2O + 6 NAD+ + Tetradecanoate (n-C14:0) => 6 H+ + 6 FADH2 + Diphosphate + AMP C10H12N5O7P + 7 Acetyl-CoA + 6 NADH  (cytosol)
2. Fatty acid oxidation (n-C16:0)
   ATP C10H12N5O13P3 + 8 CoA + 7 FAD + 7 H2O + Hexadecanoate (n-C16:0) + 7 NAD+ => 7 H+ + 7 FADH2 + Diphosphate + AMP C10H12N5O7P + 8 Acetyl-CoA + 7 NADH  (cytosol)

Heme synthesis
1. G1SATi
   L-Glutamate 1-semialdehyde => 5-Amino-4-oxopentanoate  (cytosol)

Galactose metabolism
1. GALU
   D-Glucose 1-phosphate + H+ + UTP C9H11N2O15P3 <=> UDPglucose + Diphosphate  (cytosol)

Methylglyoxal Metabolism
1. Hydroxyacylglutathione hydrolase, EC 3.1.2.6
   H2O + (R)-S-Lactoylglutathione => Reduced glutathione + H+ + lac-D  (cytosol)
2. Lactoylglutathione lyase, EC 4.4.1.5
   Reduced glutathione + Methylglyoxal => (R)-S-Lactoylglutathione  (cytosol)

Butanoate metabolism
1. HCO3 equilibration reaction, EC 4.2.1.1
   CO2 + H2O <=> H+ + Bicarbonate  (cytosol)

Energy Metabolism
1. Hydrogenase (menaquinone8: 2 protons)
   Hydrogen [cytosol] + 2 H+ [cytosol] + Menaquinone 8 [cytosol] => 2 H+ [extraorganism] + Menaquinol 8 [cytosol]

Ubiquinone and other terpenoid-quinone biosynthesis
1. ICHORSi
   Chorismate => Isochorismate  (cytosol)

Polyprenyl Metabolism
1. 2C-methyl-D-erythritol 2,4 cyclodiphosphate dehydratase
   2-C-methyl-D-erythritol 2,4-cyclodiphosphate + H+ => H2O + 1-hydroxy-2-methyl-2-(E)-butenyl 4-diphosphate  (cytosol)

Propanoate metabolism
1. MICITD
   Cis-2-Methylaconitate + H2O => Methylisocitrate  (cytosol)

Oxidoreduction of electron transfer metabolites
1. NADH dehydrogenase (ubiquinone-8 & 3.5 protons), EC 1.6.5.3
   4.5 H+ [cytosol] + NADH [cytosol] + Ubiquinone-8 [cytosol] => 3.5 H+ [extraorganism] + NAD+ [cytosol] + Ubiquinol-8 [cytosol]

ORN transport
1. Ornithine transport via ABC system, EC 3.6.3.21
   ATP C10H12N5O13P3 [cytosol] + H2O [cytosol] + Ornithine [extraorganism] => ADP C10H12N5O10P2 [cytosol] + H+ [cytosol] + Phosphate [cytosol] + Ornithine [cytosol]

Vitamin B6 metabolism
1. PDX5PO
   O2 + Pyridoxine 5'-phosphate <=> Hydrogen peroxide + Pyridoxal 5'-phosphate  (cytosol)

Phenylalanine metabolism
1. Phenethylamine oxidase, EC 1.4.3.21, 1.4.3.22, 1.4.3.4
   H2O + O2 + Phenethylamine => Hydrogen peroxide + Ammonium + Phenylacetaldehyde  (cytosol)

Peptidoglycan Metabolism
1. Peptidoglycan subunit synthesis
   Undecaprenyl-diphospho-N-acetylmuramoyl-(N-acetylglucosamine)-L-ala-D-glu-meso-2,6-diaminopimeloyl-D-ala-D-ala => H+ + Peptidoglycan subunit of Escherichia coli + Undecaprenyl diphosphate  (cytosol)

Purine synthesis
1. PRASCS
   5-amino-1-(5-phospho-D-ribosyl)imidazole-4-carboxylate + asp-L + ATP C10H12N5O13P3 <=> ADP C10H12N5O10P2 + H+ + Phosphate + (S)-2-[5-Amino-1-(5-phospho-D-ribosyl)imidazole-4-carboxamido]succinate  (cytosol)

Fructose and mannose metabolism
1. L-rhamnose transport via proton symport
   H+ [extraorganism] + L-Rhamnose [extraorganism] => H+ [cytosol] + L-Rhamnose [cytosol]

PEP-dependent transporter
1. D-sorbitol transport via PEP:Pyr PTS
   Phosphoenolpyruvate [cytosol] + sbt-D [extraorganism] => D-Sorbitol 6-phosphate [cytosol] + Pyruvate [cytosol]

Selenoamino acid metabolism
1. Selenophosphate synthase, EC 2.7.9.3
   ATP C10H12N5O13P3 + H2O + Selenide => Selenophosphate + Phosphate + AMP C10H12N5O7P  (cytosol)

ROS Detoxification
1. Superoxide dismutase, EC 1.15.1.1
   2 H+ + 2 Superoxide anion => Hydrogen peroxide + O2  (cytosol)

SUCC transport
1. Succinate transport via ABC system
   ATP C10H12N5O13P3 [cytosol] + H2O [cytosol] + Succinate [extraorganism] => ADP C10H12N5O10P2 [cytosol] + Succinate [cytosol] + H+ [cytosol] + Phosphate [cytosol]

FUM transport
1. Succinate:fumarate antiporter
   Fumarate [extraorganism] + Succinate [cytosol] <=> Succinate [extraorganism] + Fumarate [cytosol]

Thiamine metabolism
1. TMKr
   ATP C10H12N5O13P3 + Thiamin <=> ADP C10H12N5O10P2 + H+ + Thiamin monophosphate  (cytosol)

Starch and sucrose metabolism
1. Alpha,alpha-trehalase, EC 3.2.1.28
   H2O + Trehalose => 2 glc-D  (extraorganism)

Glyoxylate and dicarboxylate metabolism
1. TRSAR
   2-Hydroxy-3-oxopropanoate + H+ + NADH => NAD+ + (R)-Glycerate  (cytosol)